One subsystem of 817.86 (emmamglass/PATHGENN), a genome-scale metabolic model of Bacteroides fragilis: 4 reactions and 3 genes.
The model file names no subsystems; reactions are grouped by the subsystem or pathway that their identifiers have in BiGG, VMH, KEGG or MetaCyc, so a group may be only a fragment of its pathway.
Identifiers like bfr:BF0479 are KEGG genes, often of other species, which seem to stand in for this genome's matching genes.

reaction | equation | compartment | EC | gene rule | PMID
Acetate Kinase (Ec:2.7.2.1) | ATP + Acetate <-> Acetylphosphate + ADP | cytosol | 2.7.2.1, 2.7.2.15 | bfr:BF0479 | -
Acetyl-Coa:Phosphate Acetyltransferase | Phosphate + Acetyl-CoA <-> CoA + Acetylphosphate | cytosol | 2.3.1.8 | bfr:BF0478 | -
3-Sulfino-L-alanine carboxy-lyase | H+ + 3-Sulfinoalanine -> Hypotaurine + CO2 | cytosol | 4.1.1.15, 4.1.1.29 | bfr:BF0454 | -
3-Sulfo-L-Alanine Carboxy-Lyase (Taurine-Forming) | H+ + L-Cysteate -> Taurine + CO2 | cytosol | 4.1.1.-, 4.1.1.15, 4.1.1.29 | bfr:BF0454 | -

Genes: bfr:BF0479, bfr:BF0478, bfr:BF0454

Subsystem: Taurine and hypotaurine metabolism